Glycine, serine, alanine and threonine metabolism in an organism or community that the file does not name
Subsystem of Model Exported from COBRA Toolbox (VorholtLab/PhyllosphereDynamics), a genome-scale metabolic model of an organism or community that the file does not name. It holds 9 reactions and 9 genes.

- Glycine + H+ + Succinyl-CoA <-> 5-Amino-4-oxopentanoate + CO_2 + CoA in the cytosol. ALAS, no gene assigned. Rhea 12921, 12922; KEGG R00830; MetaNetX MNXR190650.
- Acetyl-CoA + Glycine <-> L-2-Amino-3-oxobutanoate + CoA in the cytosol. Glycine C-acetyltransferase (EC 2.3.1.29, 2.3.1.37), encoded by WP_056430241.1. Rhea 20736, 20737; KEGG R00371; MetaNetX MNXR188139.
- L-Aspartate + ATP <-> 4-Phospho-L-aspartate + ADP in the cytosol. Aspartate kinase (EC 2.7.2.4), encoded by WP_055971466.1. Rhea 23776, 23777; KEGG R00480; MetaNetX MNXR96085.
- L-Aspartate 4-semialdehyde + NADP+ + Phosphate <-> 4-Phospho-L-aspartate + H+ + NADPH in the cytosol. Aspartate-semialdehyde dehydrogenase (EC 1.2.1.11), encoded by WP_055971469.1. Rhea 24284, 24285; KEGG R02291; MetaNetX MNXR96039.
- L-Homoserine + NADP+ <-> L-Aspartate 4-semialdehyde + H+ + NADPH in the cytosol. Homoserine dehydrogenase (NADPH) (EC 1.1.1.3), encoded by WP_054145792.1. Rhea 15761, 15762; KEGG R01775; MetaNetX MNXR100734.
- ATP + L-Homoserine -> ADP + H+ + O-Phospho-L-homoserine in the cytosol. Homoserine kinase (EC 2.7.1.39), encoded by WP_055972145.1. Rhea 13985, 13986; KEGG R01771; MetaNetX MNXR100737.
- Glycine + H+ + Lipoylprotein S2X -> S Aminomethyldihydrolipoylprotein CH6NS2X + CO_2 in the cytosol. Glycine-cleavage complex (EC 1.4.4.2), encoded by WP_055977281.1 or WP_082454517.1. MetaNetX MNXR144960.
- S Aminomethyldihydrolipoylprotein CH6NS2X + 5,6,7,8-Tetrahydrofolate -> Dihydrolipolprotein H2S2X + 5,10-Methylenetetrahydrofolate + Ammonium in the cytosol. Glycine cleavage complex (EC 2.1.2.10), encoded by WP_082454517.1 or (WP_043595477.1 and WP_082454517.1). MetaNetX MNXR144964.
- Dihydrolipolprotein H2S2X + NAD+ -> H+ + Lipoylprotein S2X + NADH in the cytosol. Glycine-cleavage complex (EC 1.8.1.4), encoded by WP_055972499.1. MetaNetX MNXR144966.